A KEGG organism pathway
Organism: Solanum pennellii (Eukaryotes > Plants > Eudicots > Nightshade family) (part 1 of 5)
Derived from the reference map by orthology, which does not show that the pathway is active here.

## Reaction sequence 1 (genes listed for only part of it)
1. (S)-2,3-Epoxysqualene <=> Cycloartenol (R03200, EC 5.4.99.8). Catalysed by cycloartenol synthase: 107017821, 107019931.
2. Cycloartenol <=> 24-Methylidenecycloartanol. Cycloartenol + S-Adenosyl-L-methionine <=> 24-Methylidenecycloartanol + S-Adenosyl-L-homocysteine (R07481, EC 2.1.1.41). Catalysed by sterol 24-C-methyltransferase: 107008176, 107032350.
3. 24-Methylidenecycloartanol <=> 3beta-Hydroxy-4beta,14alpha-dimethyl-9beta,19-cyclo-5alpha-ergost-24(24(1))-en-4alpha-carboxylate. 24-Methylidenecycloartanol + 6 Ferrocytochrome b5 + 3 Oxygen + 6 H+ <=> 3beta-Hydroxy-4beta,14alpha-dimethyl-9beta,19-cyclo-5alpha-ergost-24(24(1))-en-4alpha-carboxylate + 6 Ferricytochrome b5 + 4 H2O (R12377, EC 1.14.18.10). Catalysed by plant 4,4-dimethylsterol C-4alpha-methyl-monooxygenase: 107003251, 107026679.
4. 3beta-Hydroxy-4beta,14alpha-dimethyl-9beta,19-cyclo-5alpha-ergost-24(24(1))-en-4alpha-carboxylate <=> Cycloeucalenone. 3beta-Hydroxy-4beta,14alpha-dimethyl-9beta,19-cyclo-5alpha-ergost-24(24(1))-en-4alpha-carboxylate + NAD+ <=> Cycloeucalenone + NADH + CO2 + H+ (R12371, EC 1.1.1.418). Catalysed by plant 3beta-hydroxysteroid-4alpha-carboxylate 3-dehydrogenase: 107005180, 107011682, 107011815.
5. Cycloeucalenone <=> Cycloeucalenol. Reaction R12399. No gene is listed for this step.
6. Cycloeucalenol <=> Obtusifoliol (R03775, EC 5.5.1.9). Catalysed by cycloeucalenol cycloisomerase: 107007161.
7. Obtusifoliol <=> 4alpha-Methyl-5alpha-ergosta-8,14,24(28)-trien-3beta-ol. Obtusifoliol + 3 [Reduced NADPH---hemoprotein reductase] + 3 Oxygen <=> 4alpha-Methyl-5alpha-ergosta-8,14,24(28)-trien-3beta-ol + Formate + 3 [Oxidized NADPH---hemoprotein reductase] + 4 H2O (R05731, EC 1.14.14.154). Catalysed by sterol 14alpha-demethylase: 107003288.
8. 4alpha-Methyl-5alpha-ergosta-8,14,24(28)-trien-3beta-ol <=> 4alpha-Methylfecosterol. 4alpha-Methyl-5alpha-ergosta-8,14,24(28)-trien-3beta-ol + NADPH + H+ <=> 4alpha-Methylfecosterol + NADP+ (R07483, EC 1.3.1.70). Catalysed by Delta14-sterol reductase: 107031601.
9. 4alpha-Methylfecosterol <=> 24-Methylenelophenol (R07484, EC 5.3.3.5). Catalysed by cholestenol Delta-isomerase: 107023447.
10. 24-Methylenelophenol <=> 24-Ethylidenelophenol. S-Adenosyl-L-methionine + 24-Methylenelophenol <=> S-Adenosyl-L-homocysteine + 24-Ethylidenelophenol (R05776, EC 2.1.1.143). Catalysed by 24-methylenesterol C-methyltransferase: 107002277, 107007757, 107019203.
11. 24-Ethylidenelophenol <=> 4alpha-Carboxy-stigmasta-7,24(24(1))-dien-3beta-ol. 24-Ethylidenelophenol + 6 Ferrocytochrome b5 + 3 Oxygen + 6 H+ <=> 4alpha-Carboxy-stigmasta-7,24(24(1))-dien-3beta-ol + 6 Ferricytochrome b5 + 4 H2O (R12379, EC 1.14.18.11). Catalysed by plant 4alpha-monomethylsterol monooxygenase: 107023487, 107023820.
12. 4alpha-Carboxy-stigmasta-7,24(24(1))-dien-3beta-ol <=> Avenastenone. 4alpha-Carboxy-stigmasta-7,24(24(1))-dien-3beta-ol + NAD+ <=> Avenastenone + NADH + CO2 + H+ (R12376, EC 1.1.1.418). Catalysed by plant 3beta-hydroxysteroid-4alpha-carboxylate 3-dehydrogenase: 107005180, 107011682, 107011815.
13. Avenastenone <=> Delta7-Avenasterol. Reaction R12401. No gene is listed for this step.
14. Delta7-Avenasterol <=> 5-Dehydroavenasterol. Delta7-Avenasterol + 2 Ferrocytochrome b5 + Oxygen + 2 H+ <=> 5-Dehydroavenasterol + 2 Ferricytochrome b5 + 2 H2O (R07486, EC 1.14.19.20). Catalysed by Delta7-sterol 5-desaturase: 107008645, 107010781, 107011506.
15. 5-Dehydroavenasterol <=> Isofucosterol (R07487, EC 1.3.1.21). Catalysed by 7-dehydrocholesterol reductase: 107008408, 107023649.
16. Isofucosterol <=> beta-Sitosterol. Isofucosterol + NADPH + H+ <=> beta-Sitosterol + NADP+ (R07488, EC 1.3.1.-). Catalysed by Delta24-sterol reductase: 107011008, 107011042.
17. From the product of step 9: 24-Methylenelophenol <=> 3beta-Hydroxyergosta-7,24(24(1))-dien-4alpha-carboxylate. 24-Methylenelophenol + 6 Ferrocytochrome b5 + 3 Oxygen + 6 H+ <=> 3beta-Hydroxyergosta-7,24(24(1))-dien-4alpha-carboxylate + 6 Ferricytochrome b5 + 4 H2O (R12378, EC 1.14.18.11). Catalysed by plant 4alpha-monomethylsterol monooxygenase: 107023487, 107023820.
18. 3beta-Hydroxyergosta-7,24(24(1))-dien-4alpha-carboxylate <=> Episterone. 3beta-Hydroxyergosta-7,24(24(1))-dien-4alpha-carboxylate + NAD+ <=> Episterone + NADH + CO2 + H+ (R12375, EC 1.1.1.418). Catalysed by plant 3beta-hydroxysteroid-4alpha-carboxylate 3-dehydrogenase: 107005180, 107011682, 107011815.
19. Episterone <=> Episterol. Reaction R12400. No gene is listed for this step.
20. Episterol <=> 5-Dehydroepisterol. Episterol + 2 Ferrocytochrome b5 + Oxygen + 2 H+ <=> 5-Dehydroepisterol + 2 Ferricytochrome b5 + 2 H2O (R07491, EC 1.14.19.20). Catalysed by Delta7-sterol 5-desaturase: 107008645, 107010781, 107011506.
21. 5-Dehydroepisterol <=> 24-Methylenecholesterol (R07492, EC 1.3.1.21). Catalysed by 7-dehydrocholesterol reductase: 107008408, 107023649.
22. 24-Methylenecholesterol <=> Campesterol. 24-Methylenecholesterol + NADPH + H+ <=> Campesterol + NADP+ (R07493, EC 1.3.1.-). Catalysed by Delta24-sterol reductase: 107011008, 107011042.

## Reaction sequence 2 (genes listed for only part of it)
1. (9Z,12Z,15Z)-Octadecatrienoic acid <=> 13(S)-HPOT. (9Z,12Z,15Z)-Octadecatrienoic acid + Oxygen <=> 13(S)-HPOT (R07869, EC 1.13.11.12). Catalysed by lipoxygenase: 107011715, 107012058, 107014949, 107020487, 107025511, 107029284.
2. 13(S)-HPOT <=> (9Z,15Z)-(13S)-12,13-Epoxyoctadeca-9,11,15-trienoic acid. 13(S)-HPOT <=> (9Z,15Z)-(13S)-12,13-Epoxyoctadeca-9,11,15-trienoic acid + H2O (R07863, EC 4.2.1.92). Catalysed by hydroperoxide dehydratase: 107003074, 107015529, 107015780, 107015788, 107032461.
3. (9Z,15Z)-(13S)-12,13-Epoxyoctadeca-9,11,15-trienoic acid <=> (9S,13S,15Z)-12-Oxophyto-10,15-dienoate (R03402, EC 5.3.99.6). Catalysed by allene oxide cyclase: 107008741.
4. (9S,13S,15Z)-12-Oxophyto-10,15-dienoate <=> (9S,13S,15Z)-12-Oxo-10,11-dihydrophyto-15-enoate. (9S,13S,15Z)-12-Oxo-10,11-dihydrophyto-15-enoate + NADP+ <=> (9S,13S,15Z)-12-Oxophyto-10,15-dienoate + NADPH + H+ (R03401, EC 1.3.1.42). Catalysed by 12-oxophytodienoic acid reductase: 107022331, 107026457, 107031976.
5. (9S,13S,15Z)-12-Oxo-10,11-dihydrophyto-15-enoate <=> OPC8-CoA. ATP + (9S,13S,15Z)-12-Oxo-10,11-dihydrophyto-15-enoate + CoA <=> AMP + Diphosphate + OPC8-CoA (R07887, EC 6.2.1.-). Catalysed by OPC-8:0 CoA ligase 1: 107003561, 107005179, 107005532.
6. OPC8-CoA <=> trans-2-Enoyl-OPC8-CoA. OPC8-CoA + FAD <=> trans-2-Enoyl-OPC8-CoA + FADH2 (R07888, EC 1.3.3.6). Catalysed by acyl-CoA oxidase: 107002420, 107018106, 107027356, 107028569, 107031900, 107031907.
7. trans-2-Enoyl-OPC8-CoA <=> 3-Oxo-OPC8-CoA. 3-Hydroxy-OPC8-CoA <=> trans-2-Enoyl-OPC8-CoA + H2O (R07889, EC 4.2.1.17). Catalysed by enoyl-CoA hydratase/3-hydroxyacyl-CoA dehydrogenase: 107007255, 107007290, 107023510, 107026420, 107027206, 107027328, 107028200. Alternatively: 3-Hydroxy-OPC8-CoA + NAD+ <=> 3-Oxo-OPC8-CoA + NADH + H+ (R07890, EC 1.1.1.211, 1.1.1.35). Catalysed by enoyl-CoA hydratase/3-hydroxyacyl-CoA dehydrogenase: 107007255, 107007290, 107023510, 107026420, 107027206, 107027328, 107028200.
8. 3-Oxo-OPC8-CoA <=> OPC6-CoA. OPC6-CoA + Acetyl-CoA <=> CoA + 3-Oxo-OPC8-CoA (R07891, EC 2.3.1.16). Catalysed by acetyl-CoA acyltransferase 1: 107029325, 107031453.
9. OPC6-CoA <=> trans-2-Enoyl-OPC6-CoA. OPC6-CoA + FAD <=> trans-2-Enoyl-OPC6-CoA + FADH2 (R07892, EC 1.3.3.6). Catalysed by acyl-CoA oxidase: 107002420, 107018106, 107027356, 107028569, 107031900, 107031907.
10. trans-2-Enoyl-OPC6-CoA <=> 3-Oxo-OPC6-CoA. 3-Hydroxy-OPC6-CoA <=> trans-2-Enoyl-OPC6-CoA + H2O (R07893, EC 4.2.1.17). Catalysed by enoyl-CoA hydratase/3-hydroxyacyl-CoA dehydrogenase: 107007255, 107007290, 107023510, 107026420, 107027206, 107027328, 107028200. Alternatively: 3-Hydroxy-OPC6-CoA + NAD+ <=> 3-Oxo-OPC6-CoA + NADH + H+ (R07894, EC 1.1.1.211, 1.1.1.35). Catalysed by enoyl-CoA hydratase/3-hydroxyacyl-CoA dehydrogenase: 107007255, 107007290, 107023510, 107026420, 107027206, 107027328, 107028200.
11. 3-Oxo-OPC6-CoA <=> OPC4-CoA. OPC4-CoA + Acetyl-CoA <=> CoA + 3-Oxo-OPC6-CoA (R07895, EC 2.3.1.16). Catalysed by acetyl-CoA acyltransferase 1: 107029325, 107031453.
12. OPC4-CoA <=> trans-2-Enoyl-OPC4-CoA. OPC4-CoA + FAD <=> trans-2-Enoyl-OPC4-CoA + FADH2 (R07896, EC 1.3.3.6). Catalysed by acyl-CoA oxidase: 107002420, 107018106, 107027356, 107028569, 107031900, 107031907.
13. trans-2-Enoyl-OPC4-CoA <=> 3-Oxo-OPC4-CoA. 3-Hydroxy-OPC4-CoA <=> trans-2-Enoyl-OPC4-CoA + H2O (R07897, EC 4.2.1.17). Catalysed by enoyl-CoA hydratase/3-hydroxyacyl-CoA dehydrogenase: 107007255, 107007290, 107023510, 107026420, 107027206, 107027328, 107028200. Alternatively: 3-Hydroxy-OPC4-CoA + NAD+ <=> 3-Oxo-OPC4-CoA + NADH + H+ (R07898, EC 1.1.1.211, 1.1.1.35). Catalysed by enoyl-CoA hydratase/3-hydroxyacyl-CoA dehydrogenase: 107007255, 107007290, 107023510, 107026420, 107027206, 107027328, 107028200.
14. 3-Oxo-OPC4-CoA <=> (+)-7-Isojasmonic acid CoA. (+)-7-Isojasmonic acid CoA + Acetyl-CoA <=> CoA + 3-Oxo-OPC4-CoA (R07899, EC 2.3.1.16). Catalysed by acetyl-CoA acyltransferase 1: 107029325, 107031453.
15. (+)-7-Isojasmonic acid CoA => (+)-7-Isojasmonic acid. Reaction R07902. No gene is listed for this step.

## Reaction sequence 3 (genes listed for only part of it)
1. L-Phenylalanine <=> trans-Cinnamate. L-Phenylalanine <=> trans-Cinnamate + Ammonia (R00697, EC 4.3.1.24). Catalysed by phenylalanine ammonia-lyase: 107002228, 107013137, 107014419, 107020424, 107030967, 107031255, 107031390, 107032649.
2. trans-Cinnamate <=> 4-Coumarate. trans-Cinnamate + [Reduced NADPH---hemoprotein reductase] + Oxygen <=> 4-Coumarate + [Oxidized NADPH---hemoprotein reductase] + H2O (R02253, EC 1.14.14.91). Catalysed by trans-cinnamate 4-monooxygenase: 107020510, 107022866, 114073827.
3. New starting compound: L-Tyrosine <=> 4-Coumarate. Reaction R00737. No gene is listed for this step.
4. 4-Coumarate <=> p-Coumaroyl-CoA. ATP + 4-Coumarate + CoA <=> AMP + Diphosphate + p-Coumaroyl-CoA (R01616, EC 6.2.1.12). Catalysed by 4-coumarate--CoA ligase: 107004955, 107005580, 107009683, 107014328, 107014702, 107014831, 107015322, 107023844, 107026301, 107027934.
5. p-Coumaroyl-CoA <=> 4-Hydroxycinnamyl aldehyde. 4-Hydroxycinnamyl aldehyde + CoA + NADP+ <=> p-Coumaroyl-CoA + NADPH + H+ (R01615, EC 1.2.1.44). Catalysed by cinnamoyl-CoA reductase: 107008093, 107012453, 107017318, 107023856.
6. 4-Hydroxycinnamyl aldehyde <=> 4-Coumaryl alcohol. 4-Hydroxycinnamyl aldehyde + NADPH + H+ <=> 4-Coumaryl alcohol + NADP+ (R07437, EC 1.1.1.195). Catalysed by cinnamyl-alcohol dehydrogenase: 107005483, 107008142, 107009394, 107011624, 107013951, 107027432; cinnamyl-alcohol dehydrogenase: 107010421, 107011087, 107029418.
7. From the product of step 4: p-Coumaroyl-CoA <=> 4-Coumaroylshikimate. p-Coumaroyl-CoA + Shikimate <=> CoA + 4-Coumaroylshikimate (R02416, EC 2.3.1.133). Catalysed by shikimate O-hydroxycinnamoyltransferase: 107004172, 107004234, 107004785, 107004898, 107005264, 107006388, 107006773, 107006805, 107006883, 107006919, 107006924, 107006971, 107014577, 107016413, 107019270, 107019786, 107022615, 107024411, 107024739, 107024740, 107025455, 107025597, 107025607, 107025644, 107025914, 107026059, 107028136, 107029716.
8. 4-Coumaroylshikimate <=> 5-O-Caffeoylshikimic acid. 4-Coumaroylshikimate + [Reduced NADPH---hemoprotein reductase] + Oxygen <=> 5-O-Caffeoylshikimic acid + [Oxidized NADPH---hemoprotein reductase] + H2O (R06582, EC 1.14.14.96). Catalysed by 5-O-(4-coumaroyl)-D-quinate 3'-monooxygenase: 107001769, 107001863, 107002593, 107008188, 107028331.
9. 5-O-Caffeoylshikimic acid <=> Caffeoyl-CoA. 5-O-Caffeoylshikimic acid + CoA <=> Caffeoyl-CoA + Shikimate (R07433, EC 2.3.1.133). Catalysed by shikimate O-hydroxycinnamoyltransferase: 107004172, 107004234, 107004785, 107004898, 107005264, 107006388, 107006773, 107006805, 107006883, 107006919, 107006924, 107006971, 107014577, 107016413, 107019270, 107019786, 107022615, 107024411, 107024739, 107024740, 107025455, 107025597, 107025607, 107025644, 107025914, 107026059, 107028136, 107029716.
10. Caffeoyl-CoA <=> Feruloyl-CoA. S-Adenosyl-L-methionine + Caffeoyl-CoA <=> S-Adenosyl-L-homocysteine + Feruloyl-CoA (R01942, EC 2.1.1.104). Catalysed by caffeoyl-CoA O-methyltransferase: 107008953, 107009496, 107010763, 107013906, 107015723, 107020048, 107020068, 107020085, 107032120.
11. Feruloyl-CoA <=> Coniferyl aldehyde. Coniferyl aldehyde + CoA + NADP+ <=> Feruloyl-CoA + NADPH + H+ (R02193, EC 1.2.1.44). Catalysed by cinnamoyl-CoA reductase: 107008093, 107012453, 107017318, 107023856.
12. Coniferyl aldehyde <=> Coniferyl alcohol. Coniferyl alcohol + NADP+ <=> Coniferyl aldehyde + NADPH + H+ (R02593, EC 1.1.1.195). Catalysed by cinnamyl-alcohol dehydrogenase: 107005483, 107008142, 107009394, 107011624, 107013951, 107027432; cinnamyl-alcohol dehydrogenase: 107010421, 107011087, 107029418.
13. From the product of step 11: Coniferyl aldehyde <=> 5-Hydroxyconiferaldehyde. Coniferyl aldehyde + NADPH + H+ + Oxygen <=> 5-Hydroxyconiferaldehyde + NADP+ + H2O (R06572, EC 1.14.13.-). Catalysed by ferulate-5-hydroxylase: 107008935.
14. 5-Hydroxyconiferaldehyde <=> Sinapoyl aldehyde. 5-Hydroxyconiferaldehyde + S-Adenosyl-L-methionine <=> Sinapoyl aldehyde + S-Adenosyl-L-homocysteine (R06576, EC 2.1.1.68). Catalysed by caffeic acid 3-O-methyltransferase / acetylserotonin O-methyltransferase / flavone 3'-O-methyltransferase: 107002798, 107015050, 107021224, 107022387, 107022691, 107023557, 107023901.
15. Sinapoyl aldehyde <=> Sinapyl alcohol. Sinapyl alcohol + NADP+ <=> Sinapoyl aldehyde + NADPH + H+ (R03918, EC 1.1.1.195). Catalysed by cinnamyl-alcohol dehydrogenase: 107005483, 107008142, 107009394, 107011624, 107013951, 107027432; cinnamyl-alcohol dehydrogenase: 107010421, 107011087, 107029418.

## Reaction sequence 4
1. Phytyl diphosphate + Homogentisate <=> 2-Methyl-6-phytylquinol. Phytyl diphosphate + Homogentisate <=> 2-Methyl-6-phytylquinol + Diphosphate + CO2 (R07500, EC 2.5.1.115). Catalysed by homogentisate phytyltransferase / homogentisate geranylgeranyltransferase: 107024007, 107028106.
2. 2-Methyl-6-phytylquinol <=> 2,3-Dimethyl-5-phytylquinol. 2-Methyl-6-phytylquinol + S-Adenosyl-L-methionine <=> 2,3-Dimethyl-5-phytylquinol + S-Adenosyl-L-homocysteine (R07501, EC 2.1.1.295). Catalysed by MPBQ/MSBQ methyltransferase: 107014330, 107031218.
3. 2,3-Dimethyl-5-phytylquinol <=> gamma-Tocopherol (R07502, EC 5.5.1.24). Catalysed by tocopherol cyclase: 107026784.
4. gamma-Tocopherol <=> alpha-Tocopherol. S-Adenosyl-L-methionine + gamma-Tocopherol <=> S-Adenosyl-L-homocysteine + alpha-Tocopherol (R07236, EC 2.1.1.95). Catalysed by tocopherol O-methyltransferase: 107028652.
5. From the product of step 1: 2-Methyl-6-phytylquinol <=> delta-Tocopherol (R07503, EC 5.5.1.24). Catalysed by tocopherol cyclase: 107026784.
6. delta-Tocopherol <=> beta-Tocopherol. delta-Tocopherol + S-Adenosyl-L-methionine <=> beta-Tocopherol + S-Adenosyl-L-homocysteine (R07504, EC 2.1.1.95). Catalysed by tocopherol O-methyltransferase: 107028652.
7. From the substrate of step 1: Geranylgeranyl diphosphate + Homogentisate <=> 6-Geranylgeranyl-2-methylbenzene-1,4-diol. Geranylgeranyl diphosphate + Homogentisate <=> Diphosphate + 6-Geranylgeranyl-2-methylbenzene-1,4-diol + CO2 (R10708, EC 2.5.1.116). Catalysed by homogentisate phytyltransferase / homogentisate geranylgeranyltransferase: 107024007, 107028106.
8. 6-Geranylgeranyl-2-methylbenzene-1,4-diol <=> 6-Geranylgeranyl-2,3-dimethylbenzene-1,4-diol. S-Adenosyl-L-methionine + 6-Geranylgeranyl-2-methylbenzene-1,4-diol <=> S-Adenosyl-L-homocysteine + 6-Geranylgeranyl-2,3-dimethylbenzene-1,4-diol (R10710, EC 2.1.1.295). Catalysed by MPBQ/MSBQ methyltransferase: 107014330, 107031218.
9. 6-Geranylgeranyl-2,3-dimethylbenzene-1,4-diol <=> gamma-Tocotrienol. gamma-Tocotrienol <=> 6-Geranylgeranyl-2,3-dimethylbenzene-1,4-diol (R10624, EC 5.5.1.24). Catalysed by tocopherol cyclase: 107026784.
10. gamma-Tocotrienol <=> alpha-Tocotrienol. S-Adenosyl-L-methionine + gamma-Tocotrienol <=> S-Adenosyl-L-homocysteine + alpha-Tocotrienol (R10491, EC 2.1.1.95). Catalysed by tocopherol O-methyltransferase: 107028652.
11. From the product of step 7: 6-Geranylgeranyl-2-methylbenzene-1,4-diol <=> delta-Tocotrienol. delta-Tocotrienol <=> 6-Geranylgeranyl-2-methylbenzene-1,4-diol (R10623, EC 5.5.1.24). Catalysed by tocopherol cyclase: 107026784.
12. delta-Tocotrienol <=> beta-Tocotrienol. S-Adenosyl-L-methionine + delta-Tocotrienol <=> S-Adenosyl-L-homocysteine + beta-Tocotrienol (R10492, EC 2.1.1.95). Catalysed by tocopherol O-methyltransferase: 107028652.

## Reaction sequence 5 (genes listed for only part of it)
1. Geranylgeranyl diphosphate <=> Prephytoene diphosphate. 2 Geranylgeranyl diphosphate <=> Diphosphate + Prephytoene diphosphate (R02065, EC 2.5.1.32). Catalysed by 15-cis-phytoene synthase: 107010993, 107014634, 107016405.
2. Prephytoene diphosphate <=> 15-cis-Phytoene. Prephytoene diphosphate <=> Diphosphate + 15-cis-Phytoene (R04218, EC 2.5.1.32). Catalysed by 15-cis-phytoene synthase: 107010993, 107014634, 107016405.
3. 15-cis-Phytoene <=> 15,9'-dicis-Phytofluene. 15-cis-Phytoene + Plastoquinone <=> 15,9'-dicis-Phytofluene + Plastoquinol (R09653, EC 1.3.5.5). Catalysed by 15-cis-phytoene desaturase: 107014359.
4. 15,9'-dicis-Phytofluene <=> 9,15,9'-tricis-zeta-Carotene. 15,9'-dicis-Phytofluene + Plastoquinone <=> 9,15,9'-tricis-zeta-Carotene + Plastoquinol (R09654, EC 1.3.5.5). Catalysed by 15-cis-phytoene desaturase: 107014359.
5. 9,15,9'-tricis-zeta-Carotene <=> 9,9'-dicis-zeta-Carotene (R09655, EC 5.2.1.12). Catalysed by zeta-carotene isomerase: 107007592.
6. 9,9'-dicis-zeta-Carotene <=> 7,9,9'-tricis-Neurosporene. 9,9'-dicis-zeta-Carotene + Quinone <=> 7,9,9'-tricis-Neurosporene + Hydroquinone (R09656, EC 1.3.5.6). Catalysed by zeta-carotene desaturase: 107003189.
7. 7,9,9'-tricis-Neurosporene <=> 7,9,7',9'-tetracis-Lycopene. 7,9,9'-tricis-Neurosporene + Quinone <=> 7,9,7',9'-tetracis-Lycopene + Hydroquinone (R09658, EC 1.3.5.6). Catalysed by zeta-carotene desaturase: 107003189.
8. 7,9,7',9'-tetracis-Lycopene <=> Lycopene (R07512, EC 5.2.1.13). Catalysed by prolycopene isomerase: 107002441.
9. From the product of step 2: 15-cis-Phytoene <=> all-trans-Phytofluene. Reaction R09692. No gene is listed for this step.
10. all-trans-Phytofluene <=> all-trans-zeta-Carotene. all-trans-Phytofluene + Acceptor <=> all-trans-zeta-Carotene + Reduced acceptor (R04787, EC 1.3.5.5). Catalysed by 15-cis-phytoene desaturase: 107014359.
11. all-trans-zeta-Carotene <=> all-trans-Neurosporene. all-trans-zeta-Carotene + Reduced acceptor + Oxygen <=> all-trans-Neurosporene + 2 H2O + Acceptor (R04798, EC 1.3.5.6). Catalysed by zeta-carotene desaturase: 107003189.
12. all-trans-Neurosporene <=> Lycopene. all-trans-Neurosporene + Reduced acceptor + Oxygen <=> Lycopene + Acceptor + 2 H2O (R04800, EC 1.3.5.6). Catalysed by zeta-carotene desaturase: 107003189.

## Reaction sequence 6
1. D-Ribulose 1,5-bisphosphate <=> 2-Phosphoglycolate + 3-Phospho-D-glycerate. D-Ribulose 1,5-bisphosphate + Oxygen <=> 3-Phospho-D-glycerate + 2-Phosphoglycolate (R03140, EC 4.1.1.39). Catalysed by ribulose-bisphosphate carboxylase large chain: rbcL (34925886); ribulose-bisphosphate carboxylase small chain: 107010325, 107010326, 107010327, 107011350, 107014224, 107025405.
2. 2-Phosphoglycolate <=> Glycolate. 2-Phosphoglycolate + H2O <=> Glycolate + Orthophosphate (R01334, EC 3.1.3.18). Catalysed by phosphoglycolate phosphatase: 107004628, 107015970.
3. Glycolate + Oxygen <=> Glyoxylate + Hydrogen peroxide (R00475, EC 1.1.3.15). Catalysed by (S)-2-hydroxy-acid oxidase: 107002311, 107012903, 107012987, 107014843, 107025828, 107029033.
4. Hydrogen peroxide <=> Oxygen. 2 Hydrogen peroxide <=> Oxygen + 2 H2O (R00009, EC 1.11.1.6). Catalysed by catalase: 107007063, 107010222, 107015553.
5. From the product of step 3: Glyoxylate + L-Glutamate <=> 2-Oxoglutarate + Glycine. Glycine + 2-Oxoglutarate <=> Glyoxylate + L-Glutamate (R00372, EC 2.6.1.4, 2.6.1.44). Catalysed by alanine-glyoxylate transaminase / (R)-3-amino-2-methylpropionate-pyruvate transaminase: 107017796, 107032369; alanine-glyoxylate transaminase / serine-glyoxylate transaminase / serine-pyruvate transaminase: 107007093; glutamate--glyoxylate aminotransferase: 107020278, 107028658.
  Alternative to step 5: Glyoxylate => Glycine. L-Alanine + Glyoxylate <=> Pyruvate + Glycine (R00369, EC 2.6.1.44). Catalysed by alanine-glyoxylate transaminase / (R)-3-amino-2-methylpropionate-pyruvate transaminase: 107017796, 107032369; alanine-glyoxylate transaminase / serine-glyoxylate transaminase / serine-pyruvate transaminase: 107007093; glutamate--glyoxylate aminotransferase: 107020278, 107028658.
6. Glycine <=> L-Serine. 5,10-Methylenetetrahydrofolate + Glycine + H2O <=> Tetrahydrofolate + L-Serine (R00945, EC 2.1.2.1). Catalysed by glycine hydroxymethyltransferase: 107007366, 107007701, 107007833, 107010969, 107020327, 107028019.
7. L-Serine + Glyoxylate <=> Hydroxypyruvate + Glycine (R00588, EC 2.6.1.45). Catalysed by alanine-glyoxylate transaminase / serine-glyoxylate transaminase / serine-pyruvate transaminase: 107007093.
8. Hydroxypyruvate <=> D-Glycerate. D-Glycerate + NAD+ <=> Hydroxypyruvate + NADH + H+ (R01388, EC 1.1.1.29, 1.1.1.81). Catalysed by glycerate dehydrogenase: 107004123; glyoxylate/hydroxypyruvate reductase: 107009771, 107027947. Alternatively: D-Glycerate + NADP+ <=> Hydroxypyruvate + NADPH + H+ (R01392, EC 1.1.1.79, 1.1.1.81). Catalysed by glyoxylate/hydroxypyruvate reductase: 107009771, 107027947; glyoxylate/succinic semialdehyde reductase: 107015104, 107031282.
9. D-Glycerate <=> 3-Phospho-D-glycerate. ATP + D-Glycerate <=> ADP + 3-Phospho-D-glycerate (R01514, EC 2.7.1.31). Catalysed by D-glycerate 3-kinase: 107013660, 107014459.
10. From the product of step 7: Glycine <=> Ammonia. Glycine + Tetrahydrofolate + NAD+ <=> 5,10-Methylenetetrahydrofolate + Ammonia + CO2 + NADH + H+ (R01221, EC 1.4.1.27). Catalysed by glycine cleavage system P protein (glycine dehydrogenase): 107027939; dihydrolipoyl dehydrogenase: 107002080, 107007335, 107020311, 107020411; glycine cleavage system T protein (aminomethyltransferase): 107011011; glycine cleavage system H protein: 107009145, 107023420, 107028767.

## Reaction sequence 7
1. Pyruvate <=> (S)-2-Acetolactate. (S)-2-Acetolactate + CO2 <=> 2 Pyruvate (R00226, EC 2.2.1.6). Catalysed by acetolactate synthase I/II/III large subunit: 107014361, 107025357; acetolactate synthase I/III small subunit: 107004983, 107007566.
2. (S)-2-Acetolactate <=> 3-Hydroxy-3-methyl-2-oxobutanoic acid (R05071, EC 1.1.1.86). Catalysed by ketol-acid reductoisomerase: 107007067, 107025844.
3. 3-Hydroxy-3-methyl-2-oxobutanoic acid <=> (R)-2,3-Dihydroxy-3-methylbutanoate. (R)-2,3-Dihydroxy-3-methylbutanoate + NADP+ <=> 3-Hydroxy-3-methyl-2-oxobutanoic acid + NADPH + H+ (R04440, EC 1.1.1.86). Catalysed by ketol-acid reductoisomerase: 107007067, 107025844.
  Alternative to steps 2-3: (S)-2-Acetolactate => (R)-2,3-Dihydroxy-3-methylbutanoate. (R)-2,3-Dihydroxy-3-methylbutanoate + NADP+ <=> (S)-2-Acetolactate + NADPH + H+ (R04439, EC 1.1.1.86). Catalysed by ketol-acid reductoisomerase: 107007067, 107025844.
4. (R)-2,3-Dihydroxy-3-methylbutanoate <=> 3-Methyl-2-oxobutanoic acid. (R)-2,3-Dihydroxy-3-methylbutanoate <=> 3-Methyl-2-oxobutanoic acid + H2O (R04441, EC 4.2.1.9). Catalysed by dihydroxy-acid dehydratase: 107007276, 107020761.
5. 3-Methyl-2-oxobutanoic acid <=> L-Valine. L-Valine + 2-Oxoglutarate <=> 3-Methyl-2-oxobutanoic acid + L-Glutamate (R01214, EC 2.6.1.42). Catalysed by branched-chain amino acid aminotransferase: 107005297, 107011649, 107012900, 107015985, 107017181, 107024433.
6. New starting compound: 2-Oxobutanoate <=> (S)-2-Aceto-2-hydroxybutanoate. Pyruvate + 2-Oxobutanoate <=> (S)-2-Aceto-2-hydroxybutanoate + CO2 (R08648, EC 2.2.1.6). Catalysed by acetolactate synthase I/II/III large subunit: 107014361, 107025357; acetolactate synthase I/III small subunit: 107004983, 107007566.
7. (S)-2-Aceto-2-hydroxybutanoate <=> (R)-3-Hydroxy-3-methyl-2-oxopentanoate (R05069, EC 1.1.1.86). Catalysed by ketol-acid reductoisomerase: 107007067, 107025844.
8. (R)-3-Hydroxy-3-methyl-2-oxopentanoate <=> (R)-2,3-Dihydroxy-3-methylpentanoate. (R)-2,3-Dihydroxy-3-methylpentanoate + NADP+ <=> (R)-3-Hydroxy-3-methyl-2-oxopentanoate + NADPH + H+ (R05068, EC 1.1.1.86). Catalysed by ketol-acid reductoisomerase: 107007067, 107025844.
9. (R)-2,3-Dihydroxy-3-methylpentanoate <=> (S)-3-Methyl-2-oxopentanoic acid. (R)-2,3-Dihydroxy-3-methylpentanoate <=> (S)-3-Methyl-2-oxopentanoic acid + H2O (R05070, EC 4.2.1.9). Catalysed by dihydroxy-acid dehydratase: 107007276, 107020761.
10. (S)-3-Methyl-2-oxopentanoic acid <=> L-Isoleucine. L-Isoleucine + 2-Oxoglutarate <=> (S)-3-Methyl-2-oxopentanoic acid + L-Glutamate (R02199, EC 2.6.1.42). Catalysed by branched-chain amino acid aminotransferase: 107005297, 107011649, 107012900, 107015985, 107017181, 107024433.

## Reaction sequence 8
1. 5-Phospho-alpha-D-ribose 1-diphosphate <=> 1-(5-Phospho-D-ribosyl)-ATP. 1-(5-Phospho-D-ribosyl)-ATP + Diphosphate <=> ATP + 5-Phospho-alpha-D-ribose 1-diphosphate (R01071, EC 2.4.2.17). Catalysed by ATP phosphoribosyltransferase: 107007903.
2. 1-(5-Phospho-D-ribosyl)-ATP <=> Phosphoribosyl-AMP. 1-(5-Phospho-D-ribosyl)-ATP + H2O <=> Phosphoribosyl-AMP + Diphosphate (R04035, EC 3.6.1.31). Catalysed by phosphoribosyl-AMP cyclohydrolase / phosphoribosyl-ATP pyrophosphohydrolase: 107002191.
3. Phosphoribosyl-AMP <=> 5-(5-Phospho-D-ribosylaminoformimino)-1-(5-phosphoribosyl)-imidazole-4-carboxamide. Phosphoribosyl-AMP + H2O <=> 5-(5-Phospho-D-ribosylaminoformimino)-1-(5-phosphoribosyl)-imidazole-4-carboxamide (R04037, EC 3.5.4.19). Catalysed by phosphoribosyl-AMP cyclohydrolase / phosphoribosyl-ATP pyrophosphohydrolase: 107002191.
4. 5-(5-Phospho-D-ribosylaminoformimino)-1-(5-phosphoribosyl)-imidazole-4-carboxamide <=> N-(5'-Phospho-D-1'-ribulosylformimino)-5-amino-1-(5''-phospho-D-ribosyl)-4-imidazolecarboxamide (R04640, EC 5.3.1.16). Catalysed by phosphoribosylformimino-5-aminoimidazole carboxamide ribotide isomerase: 107020553.
5. N-(5'-Phospho-D-1'-ribulosylformimino)-5-amino-1-(5''-phospho-D-ribosyl)-4-imidazolecarboxamide <=> D-erythro-1-(Imidazol-4-yl)glycerol 3-phosphate. N-(5'-Phospho-D-1'-ribulosylformimino)-5-amino-1-(5''-phospho-D-ribosyl)-4-imidazolecarboxamide + L-Glutamine <=> D-erythro-1-(Imidazol-4-yl)glycerol 3-phosphate + 1-(5'-Phosphoribosyl)-5-amino-4-imidazolecarboxamide + L-Glutamate (R04558, EC 4.3.2.10). Catalysed by imidazole glycerol-phosphate synthase: 107026296.
6. D-erythro-1-(Imidazol-4-yl)glycerol 3-phosphate <=> 3-(Imidazol-4-yl)-2-oxopropyl phosphate. D-erythro-1-(Imidazol-4-yl)glycerol 3-phosphate <=> 3-(Imidazol-4-yl)-2-oxopropyl phosphate + H2O (R03457, EC 4.2.1.19). Catalysed by imidazoleglycerol-phosphate dehydratase: 107031301.
7. 3-(Imidazol-4-yl)-2-oxopropyl phosphate <=> L-Histidinol phosphate. L-Histidinol phosphate + 2-Oxoglutarate <=> 3-(Imidazol-4-yl)-2-oxopropyl phosphate + L-Glutamate (R03243, EC 2.6.1.9). Catalysed by histidinol-phosphate aminotransferase: 107018319.
8. L-Histidinol phosphate <=> L-Histidinol. L-Histidinol phosphate + H2O <=> L-Histidinol + Orthophosphate (R03013, EC 3.1.3.15). Catalysed by inositol-phosphate phosphatase / L-galactose 1-phosphate phosphatase / histidinol-phosphatase: 107004365, 107025374.
9. L-Histidinol <=> L-Histidinal. L-Histidinol + NAD+ <=> L-Histidinal + NADH + H+ (R03012, EC 1.1.1.23). Catalysed by histidinol dehydrogenase: 107011402.
10. L-Histidinal <=> L-Histidine. L-Histidinal + H2O + NAD+ <=> L-Histidine + NADH + H+ (R01163, EC 1.1.1.23). Catalysed by histidinol dehydrogenase: 107011402.

## Reaction sequence 9
1. L-Glutamate <=> L-Glutamyl-tRNA(Glu). tRNA(Glu) + L-Glutamate + ATP <=> L-Glutamyl-tRNA(Glu) + Diphosphate + AMP (R05578, EC 6.1.1.17). Catalysed by glutamyl-tRNA synthetase: 107006949, 107026982.
2. L-Glutamyl-tRNA(Glu) <=> (S)-4-Amino-5-oxopentanoate. L-Glutamyl-tRNA(Glu) + NADPH + H+ <=> (S)-4-Amino-5-oxopentanoate + tRNA(Glu) + NADP+ (R04109, EC 1.2.1.70). Catalysed by glutamyl-tRNA reductase: 107001451, 107017635.
3. (S)-4-Amino-5-oxopentanoate <=> 5-Aminolevulinate. 5-Aminolevulinate <=> (S)-4-Amino-5-oxopentanoate (R02272, EC 5.4.3.8). Catalysed by glutamate-1-semialdehyde 2,1-aminomutase: 107017479.
4. 5-Aminolevulinate <=> Porphobilinogen. 2 5-Aminolevulinate <=> Porphobilinogen + 2 H2O (R00036, EC 4.2.1.24). Catalysed by porphobilinogen synthase: 107028520.
5. Porphobilinogen <=> Hydroxymethylbilane. 4 Porphobilinogen + H2O <=> Hydroxymethylbilane + 4 Ammonia (R00084, EC 2.5.1.61). Catalysed by hydroxymethylbilane synthase: 107025992.
6. Hydroxymethylbilane <=> Uroporphyrinogen III. Hydroxymethylbilane <=> Uroporphyrinogen III + H2O (R03165, EC 4.2.1.75). Catalysed by uroporphyrinogen-III synthase: 107018040.
7. Uroporphyrinogen III <=> Coproporphyrinogen III. Uroporphyrinogen III <=> Coproporphyrinogen III + 4 CO2 (R03197, EC 4.1.1.37). Catalysed by uroporphyrinogen decarboxylase: 107002446, 107023191.
8. Coproporphyrinogen III <=> Protoporphyrinogen IX. Coproporphyrinogen III + Oxygen <=> Protoporphyrinogen IX + 2 CO2 + 2 H2O (R03220, EC 1.3.3.3). Catalysed by coproporphyrinogen III oxidase: 107002182.
9. Protoporphyrinogen IX <=> Protoporphyrin. Protoporphyrinogen IX + 3 Oxygen <=> Protoporphyrin + 3 Hydrogen peroxide (R03222, EC 1.3.3.4). Catalysed by protoporphyrinogen/coproporphyrinogen III oxidase: 107004342, 107015145.
10. Protoporphyrin <=> Heme. Protoporphyrin + Fe2+ <=> Heme + 2 H+ (R00310, EC 4.98.1.1). Catalysed by protoporphyrin/coproporphyrin ferrochelatase: 107020268, 107028737, 107028978.

## Reaction sequence 10 (genes listed for only part of it)
1. Chorismate <=> Isochorismate (R01717, EC 5.4.4.2). Catalysed by menaquinone-specific isochorismate synthase: 107023222; isochorismate synthase / 2-succinyl-5-enolpyruvyl-6-hydroxy-3-cyclohexene-1-carboxylate synthase / 2-succinyl-6-hydroxy-2,4-cyclohexadiene-1-carboxylate synthase / o-succinylbenzoate synthase: 107017693.
2. Isochorismate <=> 2-Succinyl-5-enolpyruvyl-6-hydroxy-3-cyclohexene-1-carboxylate. Isochorismate + 2-Oxoglutarate <=> 2-Succinyl-5-enolpyruvyl-6-hydroxy-3-cyclohexene-1-carboxylate + CO2 (R08165, EC 2.2.1.9). Catalysed by isochorismate synthase / 2-succinyl-5-enolpyruvyl-6-hydroxy-3-cyclohexene-1-carboxylate synthase / 2-succinyl-6-hydroxy-2,4-cyclohexadiene-1-carboxylate synthase / o-succinylbenzoate synthase: 107017693.
3. 2-Succinyl-5-enolpyruvyl-6-hydroxy-3-cyclohexene-1-carboxylate <=> (1R,6R)-6-Hydroxy-2-succinylcyclohexa-2,4-diene-1-carboxylate. 2-Succinyl-5-enolpyruvyl-6-hydroxy-3-cyclohexene-1-carboxylate <=> (1R,6R)-6-Hydroxy-2-succinylcyclohexa-2,4-diene-1-carboxylate + Pyruvate (R08166, EC 4.2.99.20). Catalysed by isochorismate synthase / 2-succinyl-5-enolpyruvyl-6-hydroxy-3-cyclohexene-1-carboxylate synthase / 2-succinyl-6-hydroxy-2,4-cyclohexadiene-1-carboxylate synthase / o-succinylbenzoate synthase: 107017693.
4. (1R,6R)-6-Hydroxy-2-succinylcyclohexa-2,4-diene-1-carboxylate <=> 2-Succinylbenzoate. 2-Succinylbenzoate + H2O <=> (1R,6R)-6-Hydroxy-2-succinylcyclohexa-2,4-diene-1-carboxylate (R04031, EC 4.2.1.113). Catalysed by isochorismate synthase / 2-succinyl-5-enolpyruvyl-6-hydroxy-3-cyclohexene-1-carboxylate synthase / 2-succinyl-6-hydroxy-2,4-cyclohexadiene-1-carboxylate synthase / o-succinylbenzoate synthase: 107017693.
5. 2-Succinylbenzoate <=> 2-Succinylbenzoyl-CoA. ATP + 2-Succinylbenzoate + CoA <=> AMP + Diphosphate + 2-Succinylbenzoyl-CoA (R04030, EC 6.2.1.26). Catalysed by o-succinylbenzoate---CoA ligase: 107011346.
6. 2-Succinylbenzoyl-CoA <=> 1,4-Dihydroxy-2-naphthoyl-CoA. 2-Succinylbenzoyl-CoA <=> 1,4-Dihydroxy-2-naphthoyl-CoA + H2O (R07263, EC 4.1.3.36). Catalysed by naphthoate synthase: 107020706.
7. 1,4-Dihydroxy-2-naphthoyl-CoA <=> 1,4-Dihydroxy-2-naphthoate. 1,4-Dihydroxy-2-naphthoyl-CoA + H2O <=> 1,4-Dihydroxy-2-naphthoate + CoA (R07262, EC 3.1.2.28). Catalysed by 1,4-dihydroxy-2-naphthoyl-CoA hydrolase: 107009148, 107013722.
8. 1,4-Dihydroxy-2-naphthoate => 2-Carboxy-1,4-naphthoquinone. Reaction R12254. No gene is listed for this step.
9. 2-Carboxy-1,4-naphthoquinone + Phytyl diphosphate <=> 2-Phytyl-1,4-naphthoquinone. Phytyl diphosphate + 2-Carboxy-1,4-naphthoquinone <=> 2-Phytyl-1,4-naphthoquinone + Diphosphate + CO2 (R12255, EC 2.5.1.130). Catalysed by 2-carboxy-1,4-naphthoquinone phytyltransferase: 107004202.
10. 2-Phytyl-1,4-naphthoquinone <=> Demethylphylloquinol. 2-Phytyl-1,4-naphthoquinone + NADPH + H+ <=> Demethylphylloquinol + NADP+ (R11061, EC 1.6.5.12). Catalysed by demethylphylloquinone reductase: 107015022.
11. Demethylphylloquinol <=> Phylloquinol. Demethylphylloquinol + S-Adenosyl-L-methionine <=> Phylloquinol + S-Adenosyl-L-homocysteine (R04994, EC 2.1.1.329). Catalysed by demethylphylloquinol methyltransferase: 107005385.

## Reaction sequence 11
1. GTP <=> 2,5-Diamino-6-(5-phospho-D-ribosylamino)pyrimidin-4(3H)-one. GTP + 4 H2O <=> Formate + 2,5-Diamino-6-(5-phospho-D-ribosylamino)pyrimidin-4(3H)-one + 2 Orthophosphate (R00425, EC 3.5.4.25). Catalysed by 3,4-dihydroxy 2-butanone 4-phosphate synthase / GTP cyclohydrolase II: 107002930, 107004837, 107005621.
2. 2,5-Diamino-6-(5-phospho-D-ribosylamino)pyrimidin-4(3H)-one <=> 5-Amino-6-(5'-phosphoribosylamino)uracil. 2,5-Diamino-6-(5-phospho-D-ribosylamino)pyrimidin-4(3H)-one + H2O <=> 5-Amino-6-(5'-phosphoribosylamino)uracil + Ammonia (R03459, EC 3.5.4.26). Catalysed by diaminohydroxyphosphoribosylaminopyrimidine deaminase / 5-amino-6-(5-phosphoribosylamino)uracil reductase: 107018331, 107021682.
3. 5-Amino-6-(5'-phosphoribosylamino)uracil <=> 5-Amino-6-(5'-phospho-D-ribitylamino)uracil. 5-Amino-6-(5'-phospho-D-ribitylamino)uracil + NADP+ <=> 5-Amino-6-(5'-phosphoribosylamino)uracil + NADPH + H+ (R03458, EC 1.1.1.193). Catalysed by diaminohydroxyphosphoribosylaminopyrimidine deaminase / 5-amino-6-(5-phosphoribosylamino)uracil reductase: 107018331, 107021682.
4. 5-Amino-6-(5'-phospho-D-ribitylamino)uracil <=> 5-Amino-6-(1-D-ribitylamino)uracil. 5-Amino-6-(5'-phospho-D-ribitylamino)uracil + H2O <=> 5-Amino-6-(1-D-ribitylamino)uracil + Orthophosphate (R07280, EC 3.1.3.104). Catalysed by FMN hydrolase / 5-amino-6-(5-phospho-D-ribitylamino)uracil phosphatase: 107020533; 5-amino-6-(5-phospho-D-ribitylamino)uracil phosphatase: 107028666.
5. New starting compound: D-Ribulose 5-phosphate <=> L-3,4-Dihydroxybutan-2-one 4-phosphate. D-Ribulose 5-phosphate <=> L-3,4-Dihydroxybutan-2-one 4-phosphate + Formate (R07281, EC 4.1.99.12). Catalysed by 3,4-dihydroxy 2-butanone 4-phosphate synthase / GTP cyclohydrolase II: 107002930, 107004837, 107005621.
6. 5-Amino-6-(1-D-ribitylamino)uracil + L-3,4-Dihydroxybutan-2-one 4-phosphate <=> 6,7-Dimethyl-8-(D-ribityl)lumazine. 5-Amino-6-(1-D-ribitylamino)uracil + L-3,4-Dihydroxybutan-2-one 4-phosphate <=> 6,7-Dimethyl-8-(D-ribityl)lumazine + 2 H2O + Orthophosphate (R04457, EC 2.5.1.78). Catalysed by 6,7-dimethyl-8-ribityllumazine synthase: 107005432, 107026616.
7. 6,7-Dimethyl-8-(D-ribityl)lumazine <=> Riboflavin. 2 6,7-Dimethyl-8-(D-ribityl)lumazine <=> Riboflavin + 5-Amino-6-(1-D-ribitylamino)uracil (R00066, EC 2.5.1.9). Catalysed by riboflavin synthase: 107026603.
8. Riboflavin <=> FMN. ATP + Riboflavin <=> ADP + FMN (R00549, EC 2.7.1.26). Catalysed by riboflavin kinase / FMN hydrolase: 107011963, 107025832.
9. FMN <=> FAD. ATP + FMN <=> Diphosphate + FAD (R00161, EC 2.7.7.2). Catalysed by FAD synthetase: 107018371.

## Reaction sequence 12
1. D-Glyceraldehyde 3-phosphate + Pyruvate <=> 1-Deoxy-D-xylulose 5-phosphate. Pyruvate + D-Glyceraldehyde 3-phosphate <=> 1-Deoxy-D-xylulose 5-phosphate + CO2 (R05636, EC 2.2.1.7). Catalysed by 1-deoxy-D-xylulose-5-phosphate synthase: 107003373, 107004978, 107029022.

This pathway is Biosynthesis of secondary metabolites - Solanum pennellii.
KEGG pathway spen01110
Class: Pathway map
